Model Exported from COBRA Toolbox (hongzhonglu/yeast_GEM_multi_omics_analysis): Transport [c, ce]
Organism: Saccharomyces cerevisiae S288C
31 reactions and 8 genes.

reaction | equation | compartment | EC | gene rule | PMID
r_1543: (1->3)-beta-D-glucan transport | (1->3)-beta-D-glucan (s_0001) ⇌ (1->3)-beta-D-glucan (s_0002) | cytoplasm | - | - | -
r_1684: choline transport | choline (s_0511) ⇌ choline (s_0512) | cytoplasm | - | HNM1 [YGL077C] or PNS1 [YOR161C] | -
r_3601: ATP transport, cytoplasm-cell envelope | ATP (s_0434) ⇌ ATP (s_2856) | cytoplasm | - | - | -
r_3602: ADP transport, cytoplasm-cell envelope | ADP (s_0394) ⇌ ADP (s_3324) | cytoplasm | - | - | -
r_3603: H+ transport, cytoplasm-cell envelope | H+ (s_0794) ⇌ H+ (s_0793) | cytoplasm | - | - | -
r_3604: H2O transport, cytoplasm-cell envelope | H2O (s_0803) ⇌ H2O (s_3449) | cytoplasm | - | AQY2 [YLL052C] or YLL053C or AQY1 [YPR192W] | -
r_3605: phosphate transport, cytoplasm-cell envelope | phosphate (s_1322) ⇌ phosphate (s_3536) | cytoplasm | - | PHO87 [YCR037C] or PHO90 [YJL198W] or PHO84 [YML123C] | -
r_3608: palmitate transport, cell envelope-cytoplasm | palmitate (s_3463) ⇌ palmitate (s_1286) | cytoplasm | - | - | -
r_3609: palmitoleate transport, cell envelope-cytoplasm | palmitoleate (s_3451) ⇌ palmitoleate (s_1293) | cytoplasm | - | - | -
r_3610: stearate transport, cell envelope-cytoplasm | stearate (s_3464) ⇌ stearate (s_1449) | cytoplasm | - | - | -
r_3611: oleate transport, cell envelope-cytoplasm | oleate (s_3459) ⇌ oleate (s_1260) | cytoplasm | - | - | -
r_3612: icosanoyl-CoA transport, cell envelope-cytoplasm | icosanoyl-CoA (s_2861) ⇌ icosanoyl-CoA (s_2878) | cytoplasm | - | - | -
r_3613: docosanoyl-CoA transport, cell envelope-cytoplasm | docosanoyl-CoA (s_2863) ⇌ docosanoyl-CoA (s_2880) | cytoplasm | - | - | -
r_3614: tetracosanoyl-CoA transport, cell envelope-cytoplasm | tetracosanoyl-CoA (s_2865) ⇌ tetracosanoyl-CoA (s_1479) | cytoplasm | - | - | -
r_3615: hexacosanoyl-CoA transport, cell envelope-cytoplasm | hexacosanoyl-CoA (s_2867) ⇌ hexacosanoyl-CoA (s_0816) | cytoplasm | - | - | -
r_3616: 1-phosphatidyl-1D-myo-inositol 4,5-bisphosphate (1-16:0, 2-16:1) transport, cell envelope-cytoplasm | 1-phosphatidyl-1D-myo-inositol 4,5-bisphosphate (1-16:0, 2-16:1) (s_3408) ⇌ 1-phosphatidyl-1D-myo-inositol 4,5-bisphosphate (1-16:0, 2-16:1) (s_3496) | cytoplasm | - | - | -
r_3617: 1-phosphatidyl-1D-myo-inositol 4,5-bisphosphate (1-16:1, 2-16:1) transport, cell envelope-cytoplasm | 1-phosphatidyl-1D-myo-inositol 4,5-bisphosphate (1-16:1, 2-16:1) (s_3409) ⇌ 1-phosphatidyl-1D-myo-inositol 4,5-bisphosphate (1-16:1, 2-16:1) (s_3499) | cytoplasm | - | - | -
r_3618: 1-phosphatidyl-1D-myo-inositol 4,5-bisphosphate (1-18:0, 2-16:1) transport, cell envelope-cytoplasm | 1-phosphatidyl-1D-myo-inositol 4,5-bisphosphate (1-18:0, 2-16:1) (s_3410) ⇌ 1-phosphatidyl-1D-myo-inositol 4,5-bisphosphate (1-18:0, 2-16:1) (s_3501) | cytoplasm | - | - | -
r_3619: 1-phosphatidyl-1D-myo-inositol 4,5-bisphosphate (1-18:1, 2-16:1) transport, cell envelope-cytoplasm | 1-phosphatidyl-1D-myo-inositol 4,5-bisphosphate (1-18:1, 2-16:1) (s_3411) ⇌ 1-phosphatidyl-1D-myo-inositol 4,5-bisphosphate (1-18:1, 2-16:1) (s_3503) | cytoplasm | - | - | -
r_3620: 1-phosphatidyl-1D-myo-inositol 4,5-bisphosphate (1-16:0, 2-18:1) transport, cell envelope-cytoplasm | 1-phosphatidyl-1D-myo-inositol 4,5-bisphosphate (1-16:0, 2-18:1) (s_3412) ⇌ 1-phosphatidyl-1D-myo-inositol 4,5-bisphosphate (1-16:0, 2-18:1) (s_3505) | cytoplasm | - | - | -
r_3621: 1-phosphatidyl-1D-myo-inositol 4,5-bisphosphate (1-16:1, 2-18:1) transport, cell envelope-cytoplasm | 1-phosphatidyl-1D-myo-inositol 4,5-bisphosphate (1-16:1, 2-18:1) (s_3413) ⇌ 1-phosphatidyl-1D-myo-inositol 4,5-bisphosphate (1-16:1, 2-18:1) (s_3507) | cytoplasm | - | - | -
r_3622: 1-phosphatidyl-1D-myo-inositol 4,5-bisphosphate (1-18:0, 2-18:1) transport, cell envelope-cytoplasm | 1-phosphatidyl-1D-myo-inositol 4,5-bisphosphate (1-18:0, 2-18:1) (s_3414) ⇌ 1-phosphatidyl-1D-myo-inositol 4,5-bisphosphate (1-18:0, 2-18:1) (s_3509) | cytoplasm | - | - | -
r_3623: 1-phosphatidyl-1D-myo-inositol 4,5-bisphosphate (1-18:1, 2-18:1) transport, cell envelope-cytoplasm | 1-phosphatidyl-1D-myo-inositol 4,5-bisphosphate (1-18:1, 2-18:1) (s_3415) ⇌ 1-phosphatidyl-1D-myo-inositol 4,5-bisphosphate (1-18:1, 2-18:1) (s_3511) | cytoplasm | - | - | -
r_3624: 1-phosphatidyl-1D-myo-inositol 4-phosphate (1-16:0, 2-16:1) transport, cell envelope-cytoplasm | 1-phosphatidyl-1D-myo-inositol 4-phosphate (1-16:0, 2-16:1) (s_3325) ⇌ 1-phosphatidyl-1D-myo-inositol 4-phosphate (1-16:0, 2-16:1) (s_3576) | cytoplasm | - | - | -
r_3625: 1-phosphatidyl-1D-myo-inositol 4-phosphate (1-16:1, 2-16:1) transport, cell envelope-cytoplasm | 1-phosphatidyl-1D-myo-inositol 4-phosphate (1-16:1, 2-16:1) (s_3327) ⇌ 1-phosphatidyl-1D-myo-inositol 4-phosphate (1-16:1, 2-16:1) (s_3577) | cytoplasm | - | - | -
r_3626: 1-phosphatidyl-1D-myo-inositol 4-phosphate (1-18:0, 2-16:1) transport, cell envelope-cytoplasm | 1-phosphatidyl-1D-myo-inositol 4-phosphate (1-18:0, 2-16:1) (s_3329) ⇌ 1-phosphatidyl-1D-myo-inositol 4-phosphate (1-18:0, 2-16:1) (s_3578) | cytoplasm | - | - | -
r_3627: 1-phosphatidyl-1D-myo-inositol 4-phosphate (1-18:1, 2-16:1) transport, cell envelope-cytoplasm | 1-phosphatidyl-1D-myo-inositol 4-phosphate (1-18:1, 2-16:1) (s_3331) ⇌ 1-phosphatidyl-1D-myo-inositol 4-phosphate (1-18:1, 2-16:1) (s_3579) | cytoplasm | - | - | -
r_3628: 1-phosphatidyl-1D-myo-inositol 4-phosphate (1-16:0, 2-18:1) transport, cell envelope-cytoplasm | 1-phosphatidyl-1D-myo-inositol 4-phosphate (1-16:0, 2-18:1) (s_3333) ⇌ 1-phosphatidyl-1D-myo-inositol 4-phosphate (1-16:0, 2-18:1) (s_3580) | cytoplasm | - | - | -
r_3629: 1-phosphatidyl-1D-myo-inositol 4-phosphate (1-16:1, 2-18:1) transport, cell envelope-cytoplasm | 1-phosphatidyl-1D-myo-inositol 4-phosphate (1-16:1, 2-18:1) (s_3335) ⇌ 1-phosphatidyl-1D-myo-inositol 4-phosphate (1-16:1, 2-18:1) (s_3581) | cytoplasm | - | - | -
r_3630: 1-phosphatidyl-1D-myo-inositol 4-phosphate (1-18:0, 2-18:1) transport, cell envelope-cytoplasm | 1-phosphatidyl-1D-myo-inositol 4-phosphate (1-18:0, 2-18:1) (s_3337) ⇌ 1-phosphatidyl-1D-myo-inositol 4-phosphate (1-18:0, 2-18:1) (s_3582) | cytoplasm | - | - | -
r_3631: 1-phosphatidyl-1D-myo-inositol 4-phosphate (1-18:1, 2-18:1) transport, cell envelope-cytoplasm | 1-phosphatidyl-1D-myo-inositol 4-phosphate (1-18:1, 2-18:1) (s_3339) ⇌ 1-phosphatidyl-1D-myo-inositol 4-phosphate (1-18:1, 2-18:1) (s_3583) | cytoplasm | - | - | -